Xylene degradation in Brucella suis (strain ATCC 23445 / NCTC 10510)
Subsystem of Path2Models BMID000000141542, a genome-scale metabolic model of Brucella suis (strain ATCC 23445 / NCTC 10510). It holds 6 reactions and 5 genes.
The model assigns no subsystems; reactions are grouped by the KEGG pathway of their KEGG reaction, so a group may be only a fragment of its pathway. Arrows are two-way because the pipeline did not curate directions.

1. 3-Methylcatechol:oxygen 2,3-oxidoreductase(decyclizing) (MNXR54912_i), EC 1.13.11.-, 1.13.11.2
   H(+) + 2-Hydroxy-6-keto-2,4-heptadienoate ⇌ 3-methylcatechol + dioxygen  (intracellular)
   Genes: BSUIS_B1390

2. R05247 (MNXR15981_i), EC 1.13.11.-, 1.14.12.-
   H(+) + NADH(2-) + dioxygen + p-cumate ⇌ cis-5,6-dihydroxy-4-isopropylcyclohexa-1,3-dienecarboxylate + NAD(+)  (intracellular)
   Genes: BSUIS_B0721

3. acetaldehyde:NAD+ oxidoreductase (CoA-acetylating) (MNXR353_i), EC 1.2.1.10
   H(+) + NADH(2-) + acetyl-CoA(4-) ⇌ CoA + acetaldehyde + NAD(+)  (intracellular)
   Genes: MetaCyc_GJIC_208_MONOMER or MetaCyc_GJIC_1877_MONOMER

4. 4-Methylcatechol:oxygen 2,3-oxidoreductase(decyclizing) (MNXR54920_i), EC 1.13.11.2
   H(+) + 2-Hydroxy-5-methyl-cis,cis-muconic semialdehyde ⇌ dioxygen + 4-methylcatechol  (intracellular)
   Genes: BSUIS_B1390

5. R05297 (MNXR55808_i), EC 4.2.1.132, 4.2.1.80
   2-Hydroxy-cis-hex-2,4-dienoate + H2O ⇌ 4-hydroxy-2-oxohexanoate  (intracellular)
   Genes: MetaCyc_GJIC_3391_MONOMER

6. R05298 (MNXR2998_i), EC 4.1.3.-, 4.1.3.39
   pyruvate + propanal ⇌ 4-hydroxy-2-oxohexanoate  (intracellular)